One subsystem of ST_CH8 (SizheQiu/MetaStLbCom), a genome-scale metabolic model of an organism or community that the file does not name: 4 reactions and 6 genes.
The model file names no subsystems; reactions are grouped by the subsystem or pathway that their identifiers have in BiGG, VMH, KEGG or MetaCyc, so a group may be only a fragment of its pathway.

1. formylmethionine deformylase, EC 3.5.1.31
   N Formyl L methionine + H2O → Formate + L Methionine  (cytoplasm)
   Genes: CH8_0484 or CH8_0202

2. cysteine synthase  (selenide)
   O Acetyl L serine + Selenide ⇌ Acetate + L Selenocysteine  (cytoplasm)
   Genes: CH8_0929 or CH8_0408

3. dihydroxy acid dehydratase  2,3-dihydroxy 3-methylpentanoate
   R 2 3 Dihydroxy 3 methylpentanoate → R 2 Oxo 3 methylpentanoate + H2O  (cytoplasm)
   Genes: CH8_1987

4. Imidazoleglycerol phosphate dehydratase, EC 4.2.1.19
   D-erythro-1-(Imidazol-4-yl)glycerol 3-phosphate + H ⇌ H2O + 3-(Imidazol-4-yl)-2-oxopropyl phosphate  (cytoplasm)
   Genes: CH8_1296

Genes: CH8_0484, CH8_0202, CH8_0929, CH8_0408, CH8_1987, CH8_1296

Subsystem: Amino acids and related molecules